One subsystem of AGORA2 Escherichia coli p0305293 9, a genome-scale metabolic model of Escherichia coli p0305293 9, version 2.01: 16 reactions and 9 genes.

1. 1-deoxy-D-xylulose 5-phosphate synthase, EC 4.1.3.37
   Glyceraldehyde 3-phosphate + H+ + Pyruvate => CO2 + 1-deoxy-D-xylulose 5-phosphate  (cytosol)
   Genes: 1116097.3.400.peg

2. 1-deoxy-D-xylulose reductoisomerase, reversible, EC 1.1.1.267
   1-deoxy-D-xylulose 5-phosphate + H+ + NADPH <=> 2-C-methyl-D-erythritol 4-phosphate + NADP+  (cytosol)
   Genes: ECP03052939_RS00840

3. 2-C-methyl-D-erythritol 4-phosphate cytidylyltransferase, EC 2.7.7.60
   2-C-methyl-D-erythritol 4-phosphate + CTP + H+ => 4-(cytidine 5-diphospho)-2-C-methyl-D-erythritol + Diphosphate  (cytosol)
   Genes: ECP03052939_RS14410

4. 4-(cytidine 5-diphospho)-2-C-methyl-D-erythritol kinase, EC 2.7.1.148
   4-(cytidine 5-diphospho)-2-C-methyl-D-erythritol + ATP => 2-phospho-4-(cytidine 5-diphospho)-2-C-methyl-D-erythritol + ADP + H+  (cytosol)
   Genes: ECP03052939_RS06545

5. 2-C-methyl-D-erythritol 2,4-cyclodiphosphate synthase, EC 4.6.1.12
   2-phospho-4-(cytidine 5-diphospho)-2-C-methyl-D-erythritol => 2-C-methyl-D-erythritol 2,4-cyclodiphosphate + CMP  (cytosol)
   Genes: ECP03052939_RS14405

6. 2C-methyl-D-erythritol 2,4 cyclodiphosphate dehydratase, EC 1.17.7.1
   2-C-methyl-D-erythritol 2,4-cyclodiphosphate + NADH => 1-hydroxy-2-methyl-2-(E)-butenyl 4-diphosphate + H2O + NAD+  (cytosol)
   Genes: ECP03052939_RS13330

7. 1-hydroxy-2-methyl-2-(E)-butenyl 4-diphosphate reductase (dmpp), EC 1.17.1.2
   1-hydroxy-2-methyl-2-(E)-butenyl 4-diphosphate + H+ + NADH => Dimethylallyl diphosphate + H2O + NAD+  (cytosol)
   Genes: ECP03052939_RS00115

8. 4-hydroxy-3-methylbut-2-enyl diphosphate reductase (NADP), reversible, EC 1.17.1.2
   1-hydroxy-2-methyl-2-(E)-butenyl 4-diphosphate + H+ + NADPH <=> Dimethylallyl diphosphate + H2O + NADP+  (cytosol)
   Genes: ECP03052939_RS00115

9. 1-hydroxy-2-methyl-2-(E)-butenyl 4-diphosphate reductase (ipdp), EC 1.17.1.2
   1-hydroxy-2-methyl-2-(E)-butenyl 4-diphosphate + H+ + NADH => H2O + Isopentenyl diphosphate + NAD+  (cytosol)
   Genes: ECP03052939_RS00115

10. geranylgeranyltranstransferase, EC 2.5.1.81
   2-trans,6-trans,10-trans-geranylgeranyl diphosphate(3-) + Isopentenyl diphosphate => all-trans-Pentaprenyl diphosphate + Diphosphate  (cytosol)
   Genes: ECP03052939_RS17035

11. trans-pentaprenyltranstransferase, EC 2.5.1.90
   Isopentenyl diphosphate + all-trans-Pentaprenyl diphosphate => all-trans-Hexaprenyl diphosphate + Diphosphate  (cytosol)
   Genes: ECP03052939_RS17035

12. trans-hexaprenyltranstransferase, EC 2.5.1.30
   all-trans-Hexaprenyl diphosphate + Isopentenyl diphosphate => all-trans-Heptaprenyl diphosphate + Diphosphate  (cytosol)
   Genes: ECP03052939_RS17035

13. all-trans-Heptaprenyltransferase, EC 2.5.1.90
   all-trans-Heptaprenyl diphosphate + Isopentenyl diphosphate => all-trans-Octaprenyl diphosphate + Diphosphate  (cytosol)
   Genes: ECP03052939_RS17035

14. prenyl transferase, EC 2.5.1.30
   Farnesyl diphosphate + 4 Isopentenyl diphosphate => all-trans-Heptaprenyl diphosphate + 4 Diphosphate  (cytosol)

15. isopentenyl-diphosphateNAD(P)+ oxidoreductase, EC 1.17.1.2
   1-hydroxy-2-methyl-2-(E)-butenyl 4-diphosphate + H+ + NADPH => H2O + Isopentenyl diphosphate + NADP+  (cytosol)
   Genes: ECP03052939_RS00115

16. solanesyl-diphosphate:4-hydroxybenzoate nonaprenyltransferase
   4-hydroxybenzoate + all-trans-Nonaprenyl diphosphate; solanesyl diphosphate <=> Nonaprenyl-4-hydroxybenzoate + Diphosphate  (cytosol)
   Genes: ECP03052939_RS21395

Subsystem: Terpenoid backbone biosynthesis